Aminosugar metabolism in Escherichia coli EC4436
Subsystem of AGORA2 Escherichia coli EC4436, a genome-scale metabolic model of Escherichia coli EC4436, version 2.01. It holds 18 reactions and 29 genes.

reaction | equation | compartment | EC | gene rule | PMID
N-Acetylneuraminate lyase | N-acetylneuraminate -> N-acetyl-D-mannosamine + Pyruvate | cytosol | 4.1.3.3 | (WP_000224714.1 or ECEC4436_RS06535) or (ECEC4436_RS06535 or WP_000224714.1) | -
N-Acetyl-D-Mannosamine Kinase | N-acetyl-D-mannosamine + ATP -> N-acetyl-D-mannosamine 6-phosphate(2-) + ADP + H+ | cytosol | 2.7.1.60 | ECEC4436_RS06550 or WP_000209030.1 | -
N-acetylmannosamine 6-phosphate epimerase | N-acetyl-D-mannosamine 6-phosphate(2-) <-> N-acetyl-D-glucosamine 6-phosphate(2-) | cytosol | 5.1.3.9 | ECEC4436_RS06545 or WP_001301938.1 | -
Phosphoacetylglucosamine Mutase | N-acetyl-D-glucosamine 6-phosphate(2-) <-> N-Acetyl-D-glucosamine 1-phosphate | cytosol | 5.4.2.3 | WP_000816471.1 or ECEC4436_RS00595 | -
UDP-N-Acetylglucosamine Diphosphorylase | N-Acetyl-D-glucosamine 1-phosphate + H+ + UTP -> Diphosphate + UDP-N-acetyl-alpha-D-glucosamine(2-) | cytosol | 2.7.7.23 | 1005532.3.4551_5_4.peg | -
UDP-N-acetylglucosamine 2-epimerase | UDP-N-acetyl-alpha-D-glucosamine(2-) <-> UDP-N-acetyl-D-mannosamine | cytosol | 5.1.3.14 | ECEC4436_RS03525 | -
UDP-N-acetyl-D-mannosamine oxidoreductase | H2O + 2 NAD+ + UDP-N-acetyl-D-mannosamine -> 3 H+ + 2 NADH + UDP-N-acetyl-D-mannosaminouronate | cytosol | 1.1.1.336 | ECEC4436_RS03520 or WP_000006621.1 | -
UDP-N-acetyl-D-glucosamine 2-epimerase (Hydrolysis) | H2O + UDP-N-acetyl-alpha-D-glucosamine(2-) <-> N-acetyl-D-mannosamine + H+ + UDP | cytosol | 3.2.1.183, 5.1.3.14, 5.1.3.7 | ECEC4436_RS03525 | -
N-Acetyl-D-mannosamine 6-phosphate hydrolase | N-acetyl-D-mannosamine + phosphate <-> N-acetyl-D-mannosamine 6-phosphate(2-) + H2O | cytosol | - | WP_001302045.1 | -
UDP-N-Acetylglucosamine 4-Epimerase | UDP-N-acetyl-alpha-D-glucosamine(2-) <-> UDP-N-acetyl-D-galactosamine(2-) | cytosol | 5.1.3.7 | ECEC4436_RS21490 or (ECEC4436_RS21490 or WP_001265451.1 or ECEC4436_RS12990) | -
UDP-N-acetylglucosamine acyltransferase | (R)-3-Hydroxytetradecanoyl-[acyl-carrier protein] + UDP-N-acetyl-alpha-D-glucosamine(2-) <-> acyl carrier protein + UDP-3-O-(3-hydroxytetradecanoyl)-N-acetylglucosamine | cytosol | 2.3.1.129 | WP_000565963.1 or ECEC4436_RS24380 | -
UDP-N-acetylglucosamine 1-carboxyvinyltransferase (EC 2.5.1.7) | Phosphoenolpyruvate + UDP-N-acetyl-alpha-D-glucosamine(2-) <-> phosphate + UDP-N-acetyl-3-O-(1-carboxyvinyl)-D-glucosamine | cytosol | 2.5.1.7 | ECEC4436_RS06680 or WP_000357265.1 | -
N-Acetylglucosamine-6-Phosphate Deacetylase | N-acetyl-D-glucosamine 6-phosphate(2-) + H2O -> Acetate + D-Glucosamine 6-phosphate | cytosol | 3.5.1.25 | WP_000271153.1 or ECEC4436_RS21890 or WP_001301829.1 | -
Glucosamine-6-Phosphate Deaminase | D-Glucosamine 6-phosphate + H2O -> D-Fructose 6-phosphate + Ammonium | cytosol | 3.5.99.6 | ECEC4436_RS21885 or WP_001237072.1 | -
Glutamine-Fructose-6-Phosphate Transaminase | D-Fructose 6-phosphate + L-glutamine -> D-Glucosamine 6-phosphate + L-glutamate | cytosol | 2.6.1.16 | 1005532.3.4550.peg | -
Hexosaminidase | N,N-diacetylchitobiose + H2O <-> 2 N-acetyl-D-glucosamine | cytosol | 3.2.1.52 | WP_000529292.1 | -
UDPglucosamine 4-epimerase | UDP-glucosamine <-> UDP-galactosamine | cytosol | - | WP_001265451.1 or ECEC4436_RS21490 or ECEC4436_RS12990 | -
Hexokinase (D-Glucosamine:ATP) | ATP + D-Glucosamine -> ADP + D-Glucosamine 6-phosphate + H+ | cytosol | 2.7.1.1, 2.7.1.8 | WP_001208146.1 or ECEC4436_RS11945 | -

Genes: WP_000816471.1, ECEC4436_RS00595, WP_000224714.1, ECEC4436_RS06535, WP_000271153.1, ECEC4436_RS21890, WP_001301829.1, WP_000529292.1, ECEC4436_RS06545, WP_001301938.1, ECEC4436_RS06550, WP_000209030.1, WP_001302045.1, WP_001265451.1, ECEC4436_RS21490, ECEC4436_RS12990, ECEC4436_RS21885, WP_001237072.1, 1005532.3.4550.peg, WP_001208146.1, ECEC4436_RS11945, ECEC4436_RS03520, WP_000006621.1, ECEC4436_RS03525, WP_000565963.1, ECEC4436_RS24380, ECEC4436_RS06680, WP_000357265.1, 1005532.3.4551_5_4.peg